formaldehyde assimilation I (serine pathway) in an organism or community that the file does not name
Subsystem of 370_genome (pavan-kumar-s/community_modelling), a genome-scale metabolic model of an organism or community that the file does not name. It holds 8 reactions and 4 genes.

- H2O + DPG => 2 H+ + Phosphate + 3-Phosphoglycerate in the cytosol. 2,3-bisphospho-D-glycerate 2-phosphohydrolase (EC 5.4.2.11, 3.1.3.13), encoded by NODE_2_368801_368109.
- 2-Phospho-D-glycerate <=> 3-Phosphoglycerate in the cytosol. 2-Phospho-D-glycerate 2,3-phosphomutase (EC 5.4.2.11, 3.1.3.13), encoded by NODE_2_368801_368109.
- 3-Phospho-D-erythronate <=> H2O + Phosphoenol-4-deoxy-3-tetrulosonate in the cytosol. 3-Phospho-D-erythronate hydro-lyase (EC 4.2.1.11), encoded by NODE_1_317238_318521.
- ATP + Glycerate => H+ + ADP + 2-Phospho-D-glycerate in the cytosol. ATP:(R)-glycerate 2-phosphotransferase (EC 2.7.1.31), encoded by NODE_1_562303_563418.
- 2-Phospho-D-glycerate <=> H2O + Phosphoenolpyruvate in the cytosol. 2-phospho-D-glycerate hydro-lyase (phosphoenolpyruvate-forming) (EC 4.2.1.11), encoded by NODE_1_317238_318521.
- CO2 + H2O + Phosphoenolpyruvate => H+ + Phosphate + Oxaloacetate in the cytosol. phosphate:oxaloacetate carboxy-lyase (adding phosphate;phosphoenolpyruvate-forming) (EC 4.1.1.31), encoded by NODE_3_414362_417037.
- H2O + Glycine + 5-10-Methylenetetrahydrofolate <=> L-Serine + Tetrahydrofolate in the cytosol. 5,10-Methylenetetrahydrofolate:glycine hydroxymethyltransferase (EC 2.1.2.1), no gene assigned.
- L-Serine + H4MPT => H2O + Glycine + 5,10-Methylenetetrahydromethanopterin in the cytosol. 5,10-methylenetetrahydromethanopterin:glycine hydroxymethyltransferase (EC 2.1.2.1), no gene assigned. Closed in the default model.

Genes: NODE_3_414362_417037, NODE_1_317238_318521, NODE_2_368801_368109, NODE_1_562303_563418